Path2Models BMID000000140877: Tetracycline biosynthesis
Organism: Legionella pneumophila subsp. pneumophila (strain Philadelphia 1 / ATCC 33152 / DSM 7513)
1 reaction and 4 genes.
The model assigns no subsystems; reactions are grouped by the KEGG pathway of their KEGG reaction, so a group may be only a fragment of its pathway. Arrows are two-way because the pipeline did not curate directions.

1. Acetyl-CoA:carbon-dioxide ligase (ADP-forming) (MNXR358_i), EC 6.4.1.2
   H(+) + malonyl-CoA(5-) + ADP + phosphate ⇌ acetyl-CoA(4-) + ATP + bicarbonate  (intracellular)
   Genes: lpg0462 or lpg0463 or lpg0785 or lpg1341